One subsystem of ModelinRefCondition_e4p (SystemsBioinformatics/cbmpy), a genome-scale metabolic model of an organism or community that the file does not name: 3 reactions.
The model file names no subsystems; reactions are grouped by the subsystem or pathway that their identifiers have in BiGG, VMH, KEGG or MetaCyc, so a group may be only a fragment of its pathway.

1. methylglyoxal synthase, EC 4.2.3.3
   Dihydroxyacetone phosphate => Phosphate + Methylglyoxal  (cytosol)

2. lactoylglutathione lyase, EC 4.4.1.5
   Reduced glutathione + Methylglyoxal <=> (R)-S-Lactoylglutathione  (cytosol)

3. hydroxyacylglutathione hydrolase, EC 3.1.2.6
   H2O + (R)-S-Lactoylglutathione => H+ + Reduced glutathione + D-Lactate  (cytosol)

Subsystem: Methylglyoxal Metabolism